AGORA2 Helicobacter pylori Hp H 1: Vitamin B12 metabolism
Organism: Helicobacter pylori Hp H 1
10 reactions and 1 gene.
Reactions are grouped by the subsystem they have in other AGORA2 strains.

1. Cobinamide adenyltransferase, EC 2.5.1.17
   ATP + Cobinamide + proton <=> Adenosyl cobinamide + triphosphate(5-)  (cytoplasm)

2. Adenosyl cobinamide kinase, EC 2.7.1.156
   Adenosyl cobinamide + ATP => Adenosyl cobinamide phosphate + ADP + proton  (cytoplasm)

3. Adenosyl cobinamide phosphate guanyltransferase, EC 2.7.1.156
   Adenosyl cobinamide phosphate + GTP + proton => Adenosine-GDP-cobinamide + Diphosphate  (cytoplasm)

4. Adenosylcobalamin 5-phosphate synthase, EC 3.1.3.73
   Adenosine-GDP-cobinamide + N1-(alpha-D-ribosyl)-5,6-dimethylbenzimidazole => Adenosylcobalamin + GMP + proton  (cytoplasm)

5. Oxygen Independent coproporphyrinogen-III oxidase, EC 1.3.99.22
   2 S-Adenosyl-L-methionine + Coproporphyrinogen III => 2 Carbon dioxide + 2 5-Deoxyadenosine + 2 L-methionine + Protoporphyrinogen IX  (cytoplasm)
   Genes: HPHPH1_RS05900

6. protoporphyrinogen oxidase (anaerobic), EC 1.3.3.4
   3 Fumarate + Protoporphyrinogen IX => Protoporphyrin + 3 Succinate  (cytoplasm)

7. alpha-ribazole 5-phosphate phosphatase, EC 3.1.3.-
   N1-(5-Phospho-alpha-D-ribosyl)-5,6-dimethylbenzimidazole + Water => hydrogenphosphate + N1-(alpha-D-ribosyl)-5,6-dimethylbenzimidazole  (cytoplasm)

8. uroporphyrinogen methyltransferase, EC 2.1.1.107
   2 S-Adenosyl-L-methionine + Uroporphyrinogen III => 2 S-Adenosyl-L-homocysteine + dihydrosirohydrochlorin + proton  (cytoplasm)

9. sirohydrochlorin dehydrogenase (NAD), EC 1.3.1.76, 2.1.1.107
   dihydrosirohydrochlorin + Nicotinamide adenine dinucleotide => proton + Nicotinamide adenine dinucleotide - reduced + sirohydrochlorin  (cytoplasm)

10. sirohydrochlorin ferrochelatase, EC 2.1.1.107, 1.3.1.76, 4.99.1.4
   Fe2+ + sirohydrochlorin => 3 proton + Siroheme  (cytoplasm)